Path2Models BMID000000141594: Monoterpenoid biosynthesis
Organism: Pelagibacterium halotolerans (strain JCM 15775 / CGMCC 1.7692 / B2)
2 reactions.
The model assigns no subsystems; reactions are grouped by the KEGG pathway of their KEGG reaction, so a group may be only a fragment of its pathway. Arrows are two-way because the pipeline did not curate directions.

1. geranyl-diphosphate diphosphate-lyase [(3S)-linalool-forming], EC 4.2.3.-, 4.2.3.25
   Geranyl diphosphate + H2O ⇌ diphosphate(3-) + (S)-linalool  (intracellular)

2. geranyl-diphosphate diphosphate-lyase [(3R)-linalool-forming], EC 4.2.3.26
   Geranyl diphosphate + H2O ⇌ diphosphate(3-) + (R)-linalool  (intracellular)